Organism: Rhizobium leguminosarum bv. trifolii WSM2304
Category: Metabolite Pathway / Metabolic
Propagated by homology from SMP0002054

Summary
Spermidine is formed from decarboxy-SAM and putrescine by catalyzing spermidine synthase (also knowns as polyamine aminopropyltransferase). The source of putrescine is transported from outside of cell by putrescine/spermidine ABC transporter. Decarboxy-SAM comes from S-Adenosylmethionine with catalyzation of adenosylmethionine decarboxylase and cofactors: pyruvic acid and magnesium. The other product of the aminopropyltransferase reaction is S-methyl-5'-thioadenosine (MTA), which can be recycled back to L-methionine in many organisms, but not in E. coli. Inhibition of E. coli adenosylmethionine decarboxylase by spermidine appears to be the most significant regulator of polyamine biosynthesis, probably limiting it when the intracellular spermidine concentration becomes excessive. In E. coli most intracellular spermidine is bound to nucleic acids and phospholipids. (EcoCyc)

Pathway: Spermidine Biosynthesis I (SMP0470232)